Pathway: Phenylalanine metabolism - Campylobacter jejuni subsp. jejuni 81116
KEGG pathway cju00360
Organism: Campylobacter jejuni subsp. jejuni 81116 (Prokaryotes > Bacteria > Campylobacterota > Campylobacter)
Projected from a reference pathway through KEGG orthologs, so not all of it need apply to this organism.
Class: Metabolism > Amino acid metabolism

Reactions
  Phenylpyruvate <=> L-Phenylalanine. L-Phenylalanine + 2-Oxoglutarate <=> Phenylpyruvate + L-Glutamate (R00694, EC 2.6.1.1, 2.6.1.9). Catalysed by aspartate aminotransferase: aspB (C8J_0713); histidinol-phosphate aminotransferase: hisC (C8J_0294).
